Organism: Bos taurus
Category: Metabolite Pathway / Metabolic
Propagated by homology from SMP0017882

Summary:
A triglyceride (TG, triacylglycerol, TAG, or triacylglyceride) is an ester derived from glycerol and three fatty acids. Triglycerides are the main constituents of body fat in humans and other animals, as well as vegetable fat. They are also present in the blood to enable the bidirectional transference of adipose fat and blood glucose from the liver, and are a major component of human skin oils. (Wikipedia) De novo biosynthesis of triglycerides is also known as the phosphatidic acid pathway, and it is mainly associated with the liver and adipose tissue. All membrane-localized enzymes are coloured dark green in the image. First, dihydroxyacetone phosphate (or glycerone phosphate) from glycolysis is used by the cytosolic enzyme glycerol-3-phosphate dehydrogenase [NAD(+)] to synthesize sn-glycerol 3-phosphate. Second, the mitochondrial outer membrane enzyme glycerol-3-phosphate acyltransferase esterifies an acyl-group to the sn-1 position of sn-glycerol 3-phosphate to form 1-acyl-sn-glycerol 3-phosphate (lysophosphatidic acid or LPA). The next three steps are localized to the endoplasmic reticulum membrane. The enzyme 1-acyl-sn-glycerol-3-phosphate acyltransferase converts LPA into phosphatidic acid (1,2-diacyl-sn-glycerol 3-phosphate) by esterifying an acyl-group to the sn-2 position of the glycerol backbone. Next, magnesium-dependent phosphatidate phosphatase catalyzes the conversion of phosphatidic acid into diacylglycerol. Last, the enzyme diacylglycerol O-acyltransferase synthesizes triacylglycerol from diacylglycerol and a fatty acyl-CoA.

Proteins:
Glycerol-3-phosphate dehydrogenase [NAD(+)], cytoplasmic (GPD1, Q5EA88)

Metabolites:
cis-Vaccenoyl-CoA; Coenzyme A; DG(16:0/20:3(5Z,8Z,11Z)/0:0); Dihydroxyacetone phosphate; Glycerol 3-phosphate; Hydrogen Ion; LysoPA(16:0/0:0); Meadoyl-CoA; NAD; NADH; PA(16:0/20:3(5Z,8Z,11Z)); Phosphate; TG(16:0/20:3(5Z,8Z,11Z)/18:1(11Z)); Water

Reactions among these elements:
1. Dihydroxyacetone phosphate + NADH => Glycerol 3-phosphate + NAD; catalyst: Glycerol-3-phosphate dehydrogenase [NAD(+)], cytoplasmic (GPD1)
2. LysoPA(16:0/0:0) + Meadoyl-CoA => Coenzyme A + PA(16:0/20:3(5Z,8Z,11Z)); catalyst: 1-Acyl-sn-glycerol-3-phosphate acyltransferase (AGPAT1)
3. PA(16:0/20:3(5Z,8Z,11Z)) + Water => DG(16:0/20:3(5Z,8Z,11Z)/0:0) + Phosphate; catalyst: Phosphatidate phosphatase
4. DG(16:0/20:3(5Z,8Z,11Z)/0:0) + cis-Vaccenoyl-CoA => TG(16:0/20:3(5Z,8Z,11Z)/18:1(11Z)) + Coenzyme A; catalyst: Diacylglycerol O-acyltransferase

References:
PMID 16305752, PMID 16276094, PMID 11860120, PMID 19393038, PMID 11827942, PMID 12077321

Pathway: De Novo Triacylglycerol Biosynthesis TG(16:0/20:3(5Z,8Z,11Z)/18:1(11Z)) (SMP0151941)